AGORA 1.03 Proteus mirabilis ATCC 29906: Fatty acid synthesis
Organism: Proteus mirabilis ATCC 29906
140 reactions and 12 genes.

1. 3-hydroxyacyl-[acyl-carrier-protein] dehydratase (n-C12:1) (3HAD121), EC 4.2.1.61
   (R)-3-hydroxy-cis-dodec-5-enoyl-[acyl-carrier protein] → H2O + trans-3-cis-5-dodecenoyl-[acyl-carrier protein]  (cytosol)

2. enoyl-[acyl-carrier-protein] reductase (NADH) (n-C12:1) (EAR121x), EC 1.3.1.9
   H+ + NADH + trans-3-cis-5-dodecenoyl-[acyl-carrier protein] → cis-dodec-5-enoyl-[acyl-carrier protein] (n-C12:1) + NAD+  (cytosol)

3. 3-oxoacyl-[acyl-carrier-protein] synthase (n-C14:1) (3OAS141), EC 2.3.1.41
   cis-dodec-5-enoyl-[acyl-carrier protein] (n-C12:1) + H+ + Malonyl-[acyl-carrier protein] → 3-oxo-cis-myristol-7-eoyl-[acyl-carrier protein] + acyl carrier protein + CO2  (cytosol)

4. acyl-[acyl-carrier-protein] synthetase  (n-C12:0) (AACPS7), EC 6.2.1.
   acyl carrier protein + ATP + laurate → AMP + Dodecanoyl-ACP (n-C12:0ACP) + Diphosphate  (cytosol)

5. 3-oxoacyl-[acyl-carrier-protein] synthase (n-C14:0) (3OAS140), EC 2.3.1.86
   Dodecanoyl-ACP (n-C12:0ACP) + H+ + Malonyl-[acyl-carrier protein] → 3-Oxotetradecanoyl-[acyl-carrier protein] + acyl carrier protein + CO2  (cytosol)
   Genes: ((g.2021.peg.2935) and (g.2021.peg.2806)) or ((g.2021.peg.3472))

6. 3-oxoacyl-[acyl-carrier-protein] reductase (n-C14:0) (3OAR140), EC 1.1.1.100, 2.3.1.-, 2.3.1.85
   3-Oxotetradecanoyl-[acyl-carrier protein] + H+ + NADPH ⇌ (R)-3-Hydroxytetradecanoyl-[acyl-carrier protein] + NADP+  (cytosol)
   Genes: g.2021.peg.2630 or g.2021.peg.2231 or g.2021.peg.2499

7. 3-hydroxyacyl-[acyl-carrier-protein] dehydratase (n-C14:0) (3HAD140), EC 2.3.1.-, 2.3.1.85, 2.3.1.86
   (R)-3-Hydroxytetradecanoyl-[acyl-carrier protein] → H2O + trans-Tetradec-2-enoyl-[acyl-carrier protein]  (cytosol)
   Genes: g.2021.peg.890

8. enoyl-[acyl-carrier-protein] reductase (NADH) (n-C14:0) (EAR140x), EC 2.3.1.-
   H+ + NADH + trans-Tetradec-2-enoyl-[acyl-carrier protein] → Myristoyl-ACP (n-C14:0ACP) + NAD+  (cytosol)
   Genes: g.2021.peg.1569

9. 3-oxoacyl-[acyl-carrier-protein] synthase (n-C16:0) (3OAS160), EC 2.3.1.86
   H+ + Malonyl-[acyl-carrier protein] + Myristoyl-ACP (n-C14:0ACP) → 3-Oxohexadecanoyl-[acyl-carrier protein] + acyl carrier protein + CO2  (cytosol)
   Genes: ((g.2021.peg.2935) and (g.2021.peg.2806)) or ((g.2021.peg.3472))

10. 3-oxoacyl-[acyl-carrier-protein] reductase (n-C16:0) (3OAR160), EC 1.1.1.100, 2.3.1.-, 2.3.1.85
   3-Oxohexadecanoyl-[acyl-carrier protein] + H+ + NADPH ⇌ R-3-hydroxypalmitoyl-[acyl-carrier protein] + NADP+  (cytosol)
   Genes: g.2021.peg.2630 or g.2021.peg.2231 or g.2021.peg.2499

11. 3-hydroxyacyl-[acyl-carrier-protein] dehydratase (n-C16:0) (3HAD160), EC 2.3.1.-, 2.3.1.85, 2.3.1.86
   R-3-hydroxypalmitoyl-[acyl-carrier protein] → H2O + trans-Hexadec-2-enoyl-[acyl-carrier protein]  (cytosol)
   Genes: g.2021.peg.890

12. enoyl-[acyl-carrier-protein] reductase (NADH) (n-C16:0) (EAR160x), EC 1.3.1.9
   H+ + NADH + trans-Hexadec-2-enoyl-[acyl-carrier protein] → NAD+ + Palmitoyl-ACP (n-C16:0ACP)  (cytosol)
   Genes: g.2021.peg.1569

13. 3-oxoacyl-[acyl-carrier-protein] synthase (n-C18:0) (3OAS180), EC 2.3.1.41
   H+ + Malonyl-[acyl-carrier protein] + Palmitoyl-ACP (n-C16:0ACP) → 3-Oxooctadecanoyl-[acyl-carrier protein] + acyl carrier protein + CO2  (cytosol)
   Genes: (g.2021.peg.2806) and (g.2021.peg.2935)

14. 3-oxoacyl-[acyl-carrier-protein] reductase (n-C18:0) (3OAR180), EC 1.1.1.100
   3-Oxooctadecanoyl-[acyl-carrier protein] + H+ + NADPH ⇌ (R)-3-Hydroxyoctadecanoyl-[acyl-carrier protein] + NADP+  (cytosol)
   Genes: g.2021.peg.2630 or g.2021.peg.2231 or g.2021.peg.2499

15. 3-hydroxyacyl-[acyl-carrier-protein] dehydratase (n-C18:0) (3HAD180), EC 2.3.1.-, 4.2.1.-, 4.2.1.61
   (R)-3-Hydroxyoctadecanoyl-[acyl-carrier protein] → H2O + trans-octadec-2-enoyl-[acyl-carrier protein]  (cytosol)

16. enoyl-[acyl-carrier-protein] reductase (NADH) (n-C18:0) (EAR180x), EC 1.3.1.9
   H+ + NADH + trans-octadec-2-enoyl-[acyl-carrier protein] → NAD+ + Octadecanoyl-ACP (n-C18:0ACP)  (cytosol)
   Genes: g.2021.peg.1569

17. 3-hydroxy-palmetoyl-ACP synthesis (KAS_HP)
   2 H+ + Malonyl-[acyl-carrier protein] + Myristoyl-ACP (n-C14:0ACP) + NADPH → R-3-hydroxypalmitoyl-[acyl-carrier protein] + acyl carrier protein + CO2 + NADP+  (cytosol)

18. 3-hydroxyacyl-[acyl-carrier-protein] dehydratase (n-C14:1) (3HAD141), EC 4.2.1.61
   (R)-3-hydroxy-cis-myristol-7-eoyl-[acyl-carrier protein] → H2O + trans-3-cis-7-myristoleoyl-[acyl-carrier protein]  (cytosol)

19. enoyl-[acyl-carrier-protein] reductase (NADH) (n-C14:1) (EAR141x), EC 1.3.1.9
   H+ + NADH + trans-3-cis-7-myristoleoyl-[acyl-carrier protein] → NAD+ + cis-tetradec-7-enoyl-[acyl-carrier protein] (n-C14:1)  (cytosol)

20. 3-oxoacyl-[acyl-carrier-protein] synthase (n-C16:1) (3OAS161), EC 2.3.1.41
   H+ + Malonyl-[acyl-carrier protein] + cis-tetradec-7-enoyl-[acyl-carrier protein] (n-C14:1) → 3-oxo-cis-palm-9-eoyl-[acyl-carrier protein] + acyl carrier protein + CO2  (cytosol)

21. 3-hydroxyacyl-[acyl-carrier-protein] dehydratase (n-C16:1) (3HAD161), EC 4.2.1.61
   (R)-3-hydroxy-cis-palm-9-eoyl-[acyl-carrier protein] → H2O + trans-3-cis-9-palmitoleoyl-[acyl-carrier protein]  (cytosol)

22. enoyl-[acyl-carrier-protein] reductase (NADH) (n-C16:1) (EAR161x), EC 1.3.1.9
   H+ + NADH + trans-3-cis-9-palmitoleoyl-[acyl-carrier protein] → cis-hexadec-9-enoyl-[acyl-carrier protein] (n-C16:1) + NAD+  (cytosol)

23. 3-oxoacyl-[acyl-carrier-protein] synthase (n-C18:1) (3OAS181), EC 2.3.1.179
   H+ + cis-hexadec-9-enoyl-[acyl-carrier protein] (n-C16:1) + Malonyl-[acyl-carrier protein] → 3-oxo-cis-vacc-11-enoyl-[acyl-carrier protein] + acyl carrier protein + CO2  (cytosol)

24. 3-hydroxyacyl-[acyl-carrier-protein] dehydratase (n-C18:1) (3HAD181), EC 4.2.1.61
   (R)-3-hydroxy-cis-vacc-11-enoyl-[acyl-carrier protein] → H2O + trans-3-cis-11-vacceoyl-[acyl-carrier protein]  (cytosol)

25. enoyl-[acyl-carrier-protein] reductase (NADH) (n-C18:1) (EAR181x), EC 1.3.1.9
   H+ + NADH + trans-3-cis-11-vacceoyl-[acyl-carrier protein] → NAD+ + cis-octadec-11-enoyl-[acyl-carrier protein] (n-C18:1)  (cytosol)

26. 3-oxoacyl-[acyl-carrier-protein] synthase (n-C12:1) (3OAS121), EC 2.3.1.41
   cis-dec-3-enoyl-[acyl-carrier protein] (n-C10:1) + H+ + Malonyl-[acyl-carrier protein] → 3-oxo-cis-dodec-5-enoyl-[acyl-carrier protein] + acyl carrier protein + CO2  (cytosol)

27. 2-methylpropionyl-ACPmalonyl-[acyl-carrier-protein] C-acyltransferase (decarboxylating) (3OAS2M3)
   2-methylpropionyl-ACP,isobutyryl-ACP + H+ + Malonyl-[acyl-carrier protein] → 4-methyl-3-oxo-pentanoyl-ACP + acyl carrier protein + CO2  (cytosol)
   Genes: (g.2021.peg.2935) and (g.2021.peg.2806)

28. 4-methyl-3-oxo-pentanoyl-ACPNADP+ oxidoreductase (3OAR4M5)
   4-methyl-3-oxo-pentanoyl-ACP + H+ + NADPH ⇌ 4-methyl-3-hydroxy-pentanoyl-ACP + NADP+  (cytosol)
   Genes: g.2021.peg.2231 or g.2021.peg.2499 or g.2021.peg.2630

29. 3-methylbutanoyl-ACPmalonyl-[acyl-carrier-protein] C-acyltransferase (decarboxylating) (3OAS3M4)
   3-methylbutanoyl-ACP,isovaleryl-ACP + H+ + Malonyl-[acyl-carrier protein] → 5-methyl-3-oxo-hexanoyl-ACP + acyl carrier protein + CO2  (cytosol)
   Genes: (g.2021.peg.2806) and (g.2021.peg.2935)

30. 5-methyl-3-oxo-hexanoyl-ACPNADP+ oxidoreductase (3OAR5M6)
   5-methyl-3-oxo-hexanoyl-ACP + H+ + NADPH ⇌ 5-methyl-3-hydroxy-hexanoyl-ACP + NADP+  (cytosol)
   Genes: g.2021.peg.2499 or g.2021.peg.2231 or g.2021.peg.2630

31. 5-methyl-3-hydroxy-hexanoyl-ACP hydro-lyase (3HAD5M6)
   5-methyl-3-hydroxy-hexanoyl-ACP → 5-methyl-trans-hex-2-enoyl-ACP + H2O  (cytosol)
   Genes: unknown gene

32. 5-methyl-trans-hex-2-enoyl-ACPNAD+ oxidoreductase (A-specific) (EAR5M6x)
   5-methyl-trans-hex-2-enoyl-ACP + H+ + NADH → 5-methyl-hexanoyl-ACP + NAD+  (cytosol)
   Genes: g.2021.peg.1569

33. 5-methyl-hexanoyl-ACPmalonyl-[acyl-carrier-protein] C-acyltransferase (decarboxylating) (3OAS5M6)
   5-methyl-hexanoyl-ACP + H+ + Malonyl-[acyl-carrier protein] → 7-methyl-3-oxo-octanoyl-ACP + acyl carrier protein + CO2  (cytosol)
   Genes: (g.2021.peg.2935) and (g.2021.peg.2806)

34. 7-methyl-3-oxo-octanoyl-ACPNADP+ oxidoreductase (3OAR7M8)
   7-methyl-3-oxo-octanoyl-ACP + H+ + NADPH ⇌ 7-methyl-3-hydroxy-octanoyl-ACP + NADP+  (cytosol)
   Genes: g.2021.peg.2499 or g.2021.peg.2231 or g.2021.peg.2630

35. 7-methyl-3-hydroxy-octanoyl-ACP hydro-lyase (3HAD7M8)
   7-methyl-3-hydroxy-octanoyl-ACP → 7-methyl-trans-oct-2-enoyl-ACP + H2O  (cytosol)
   Genes: unknown gene

36. 7-methyl-trans-oct-2-enoyl-ACPNAD+ oxidoreductase (A-specific) (EAR7M8x)
   7-methyl-trans-oct-2-enoyl-ACP + H+ + NADH → 7-methyl-octanoyl-ACP + NAD+  (cytosol)
   Genes: g.2021.peg.1569

37. 7-methyl-octanoyl-ACPmalonyl-[acyl-carrier-protein] C-acyltransferase (decarboxylating) (3OAS7M8)
   7-methyl-octanoyl-ACP + H+ + Malonyl-[acyl-carrier protein] → 9-methyl-3-oxo-decanoyl-ACP + acyl carrier protein + CO2  (cytosol)
   Genes: (g.2021.peg.2935) and (g.2021.peg.2806)

38. 9-methyl-3-oxo-decanoyl-ACPNADP+ oxidoreductase (3OAR9M10)
   9-methyl-3-oxo-decanoyl-ACP + H+ + NADPH ⇌ 9-methyl-3-hydroxy-decanoyl-ACP + NADP+  (cytosol)
   Genes: g.2021.peg.2231 or g.2021.peg.2499 or g.2021.peg.2630

39. 9-methyl-3-hydroxy-decanoyl-ACP hydro-lyase (3HAD9M10)
   9-methyl-3-hydroxy-decanoyl-ACP → 9-methyl-trans-dec-2-enoyl-ACP + H2O  (cytosol)
   Genes: unknown gene

40. 9-methyl-trans-dec-2-enoyl-ACPNAD+ oxidoreductase (A-specific) (EAR9M10x)
   9-methyl-trans-dec-2-enoyl-ACP + H+ + NADH → 9-methyl-decanoyl-ACP + NAD+  (cytosol)
   Genes: g.2021.peg.1569

41. 9-methyl-decanoyl-ACPmalonyl-[acyl-carrier-protein] C-acyltransferase (decarboxylating) (3OAS9M10)
   9-methyl-decanoyl-ACP + H+ + Malonyl-[acyl-carrier protein] → 11-methyl-3-oxo-dodecanoyl-ACP + acyl carrier protein + CO2  (cytosol)
   Genes: (g.2021.peg.2935) and (g.2021.peg.2806)

42. 11-methyl-3-oxo-dodecanoyl-ACPNADP+ oxidoreductase (3OAR11M12)
   11-methyl-3-oxo-dodecanoyl-ACP + H+ + NADPH ⇌ 11-methyl-3-hydroxy-dodecanoyl-ACP + NADP+  (cytosol)
   Genes: g.2021.peg.2630 or g.2021.peg.2231 or g.2021.peg.2499

43. 11-methyl-3-hydroxy-dodecanoyl-ACP hydro-lyase (3HAD11M12)
   11-methyl-3-hydroxy-dodecanoyl-ACP → 11-methyl-trans-dodec-2-enoyl-ACP + H2O  (cytosol)
   Genes: unknown gene

44. 11-methyl-trans-dodec-2-enoyl-ACPNAD+ oxidoreductase (A-specific) (EAR11M12x)
   11-methyl-trans-dodec-2-enoyl-ACP + H+ + NADH → 11-methyl-dodecanoyl-ACP + NAD+  (cytosol)
   Genes: g.2021.peg.1569

45. 11-methyl-dodecanoyl-ACPmalonyl-[acyl-carrier-protein] C-acyltransferase (decarboxylating) (3OAS11M12)
   11-methyl-dodecanoyl-ACP + H+ + Malonyl-[acyl-carrier protein] → 13-methyl-3-oxo-tetra-decanoyl-ACP + acyl carrier protein + CO2  (cytosol)
   Genes: (g.2021.peg.2806) and (g.2021.peg.2935)

46. 13-methyl-3-oxo-tetra-decanoyl-ACPNADP+ oxidoreductase (3OAR13M14)
   13-methyl-3-oxo-tetra-decanoyl-ACP + H+ + NADPH ⇌ 13-methyl-3-hydroxy-tetra-decanoyl-ACP + NADP+  (cytosol)
   Genes: g.2021.peg.2630 or g.2021.peg.2499 or g.2021.peg.2231

47. 13-methyl-3-hydroxy-tetra-decanoyl-ACP hydro-lyase (3HAD13M14)
   13-methyl-3-hydroxy-tetra-decanoyl-ACP → 13-methyl-trans-tetra-dec-2-enoyl-ACP + H2O  (cytosol)
   Genes: unknown gene

48. 13-methyl-trans-tetra-dec-2-enoyl-ACPNAD+ oxidoreductase (A-specific) (EAR13M14x)
   13-methyl-trans-tetra-dec-2-enoyl-ACP + H+ + NADH → 13-methyl-tetra-decanoyl-ACP + NAD+  (cytosol)
   Genes: g.2021.peg.1569

49. 13-methyl-tetra-decanoyl-ACPmalonyl-[acyl-carrier-protein] C-acyltransferase (decarboxylating) (3OAS13M14)
   13-methyl-tetra-decanoyl-ACP + H+ + Malonyl-[acyl-carrier protein] → 15-methyl-3-oxo-hexa-decanoyl-ACP + acyl carrier protein + CO2  (cytosol)
   Genes: (g.2021.peg.2935) and (g.2021.peg.2806)

50. 15-methyl-3-oxo-hexa-decanoyl-ACPNADP+ oxidoreductase (3OAR15M16)
   15-methyl-3-oxo-hexa-decanoyl-ACP + H+ + NADPH ⇌ 15-methyl-3-hydroxy-hexa-decanoyl-ACP + NADP+  (cytosol)
   Genes: g.2021.peg.2630 or g.2021.peg.2231 or g.2021.peg.2499

51. 15-methyl-3-hydroxy-hexa-decanoyl-ACP hydro-lyase (3HAD15M16)
   15-methyl-3-hydroxy-hexa-decanoyl-ACP → 15-methyl-trans-hexa-dec-2-enoyl-ACP + H2O  (cytosol)
   Genes: unknown gene

52. 15-methyl-trans-hexa-dec-2-enoyl-ACPNAD+ oxidoreductase (A-specific) (EAR15M16x)
   15-methyl-trans-hexa-dec-2-enoyl-ACP + H+ + NADH → 15-methyl-hexa-decanoyl-ACP + NAD+  (cytosol)
   Genes: g.2021.peg.1569

53. 4-methyl-3-oxo-hexanoyl-ACPmalonyl-[acyl-carrier-protein] C-acyltransferase (decarboxylating) (3OAS4M3O6)
   2-methylbutanoyl-ACP,2-methylbutyryl-ACP + H+ + Malonyl-[acyl-carrier protein] → 4-methyl-3-oxo-hexanoyl-ACP + acyl carrier protein + CO2  (cytosol)
   Genes: (g.2021.peg.2935) and (g.2021.peg.2806)

54. 4-methyl-3-oxo-hexanoyl-ACPNADP+ oxidoreductase (3OAR4M6)
   4-methyl-3-oxo-hexanoyl-ACP + H+ + NADPH ⇌ 4-methyl-3-hydroxy-hexanoyl-ACP + NADP+  (cytosol)
   Genes: g.2021.peg.2499 or g.2021.peg.2231 or g.2021.peg.2630

55. 4-methyl-3-hydroxy-hexanoyl-ACP hydro-lyase (3HAD4M6)
   4-methyl-3-hydroxy-hexanoyl-ACP → 4-methyl-trans-hex-2-enoyl-ACP + H2O  (cytosol)
   Genes: unknown gene

56. 4-methyl-trans-hex-2-enoyl-ACPNAD+ oxidoreductase (A-specific) (EAR4M6x)
   4-methyl-trans-hex-2-enoyl-ACP + H+ + NADH → 4-methyl-hexanoyl-ACP + NAD+  (cytosol)
   Genes: g.2021.peg.1569

57. 4-methyl-hexanoyl-ACPmalonyl-[acyl-carrier-protein] C-acyltransferase (decarboxylating) (3OAS4M6)
   4-methyl-hexanoyl-ACP + H+ + Malonyl-[acyl-carrier protein] → 6-methyl-3-oxo-octanoyl-ACP + acyl carrier protein + CO2  (cytosol)
   Genes: (g.2021.peg.2935) and (g.2021.peg.2806)

58. 6-methyl-3-oxo-octanoyl-ACPNADP+ oxidoreductase (3OAR6M8)
   6-methyl-3-oxo-octanoyl-ACP + H+ + NADPH ⇌ 6-methyl-3-hydroxy-octanoyl-ACP + NADP+  (cytosol)
   Genes: g.2021.peg.2630 or g.2021.peg.2231 or g.2021.peg.2499

59. 6-methyl-3-hydroxy-octanoyl-ACP hydro-lyase (3HAD6M8)
   6-methyl-3-hydroxy-octanoyl-ACP → 6-methyl-trans-oct-2-enoyl-ACP + H2O  (cytosol)
   Genes: unknown gene

60. 6-methyl-trans-oct-2-enoyl-ACPNAD+ oxidoreductase (A-specific) (EAR6M8x)
   6-methyl-trans-oct-2-enoyl-ACP + H+ + NADH → 6-methyl-octanoyl-ACP + NAD+  (cytosol)
   Genes: g.2021.peg.1569

61. 6-methyl-octanoyl-ACPmalonyl-[acyl-carrier-protein] C-acyltransferase (decarboxylating) (3OAS6M8)
   6-methyl-octanoyl-ACP + H+ + Malonyl-[acyl-carrier protein] → 8-methyl-3-oxo-decanoyl-ACP + acyl carrier protein + CO2  (cytosol)
   Genes: (g.2021.peg.2806) and (g.2021.peg.2935)

62. 8-methyl-3-oxo-decanoyl-ACPNADP+ oxidoreductase (3OAR8M10)
   8-methyl-3-oxo-decanoyl-ACP + H+ + NADPH ⇌ 8-methyl-3-hydroxy-decanoyl-ACP + NADP+  (cytosol)
   Genes: g.2021.peg.2499 or g.2021.peg.2231 or g.2021.peg.2630

63. 8-methyl-3-hydroxy-decanoyl-ACP hydro-lyase (3HAD8M10)
   8-methyl-3-hydroxy-decanoyl-ACP → 8-methyl-trans-dec-2-enoyl-ACP + H2O  (cytosol)
   Genes: unknown gene

64. 8-methyl-trans-dec-2-enoyl-ACPNAD+ oxidoreductase (A-specific) (EAR8M10x)
   8-methyl-trans-dec-2-enoyl-ACP + H+ + NADH → 8-methyl-decanoyl-ACP + NAD+  (cytosol)
   Genes: g.2021.peg.1569

65. 8-methyl-decanoyl-ACPmalonyl-[acyl-carrier-protein] C-acyltransferase (decarboxylating) (3OAS8M10)
   8-methyl-decanoyl-ACP + H+ + Malonyl-[acyl-carrier protein] → 10-methyl-3-oxo-dodecanoyl-ACP + acyl carrier protein + CO2  (cytosol)
   Genes: (g.2021.peg.2935) and (g.2021.peg.2806)

66. 10-methyl-3-oxo-dodecanoyl-ACPNADP+ oxidoreductase (3OAR10M12)
   10-methyl-3-oxo-dodecanoyl-ACP + H+ + NADPH ⇌ 10-methyl-3-hydroxy-dodecanoyl-ACP + NADP+  (cytosol)
   Genes: g.2021.peg.2630 or g.2021.peg.2231 or g.2021.peg.2499

67. 10-methyl-3-hydroxy-dodecanoyl-ACP hydro-lyase (3HAD10M12)
   10-methyl-3-hydroxy-dodecanoyl-ACP → 10-methyl-trans-dodec-2-enoyl-ACP + H2O  (cytosol)
   Genes: unknown gene

68. 10-methyl-trans-dodec-2-enoyl-ACPNAD+ oxidoreductase (A-specific) (EAR10M12x)
   10-methyl-trans-dodec-2-enoyl-ACP + H+ + NADH → 10-methyl-dodecanoyl-ACP + NAD+  (cytosol)
   Genes: g.2021.peg.1569

69. 10-methyl-dodecanoyl-ACPmalonyl-[acyl-carrier-protein] C-acyltransferase (decarboxylating) (3OAS10M12)
   10-methyl-dodecanoyl-ACP + H+ + Malonyl-[acyl-carrier protein] → 12-methyl-3-oxo-tetra-decanoyl-ACP + acyl carrier protein + CO2  (cytosol)
   Genes: (g.2021.peg.2806) and (g.2021.peg.2935)

70. 12-methyl-3-oxo-tetra-decanoyl-ACPNADP+ oxidoreductase (3OAR12M14)
   12-methyl-3-oxo-tetra-decanoyl-ACP + H+ + NADPH ⇌ 12-methyl-3-hydroxy-tetra-decanoyl-ACP + NADP+  (cytosol)
   Genes: g.2021.peg.2630 or g.2021.peg.2231 or g.2021.peg.2499

71. 12-methyl-3-hydroxy-tetra-decanoyl-ACP hydro-lyase (3HAD12M14)
   12-methyl-3-hydroxy-tetra-decanoyl-ACP → 12-methyl-trans-tetra-dec-2-enoyl-ACP + H2O  (cytosol)
   Genes: unknown gene

72. 12-methyl-trans-tetra-dec-2-enoyl-ACPNAD+ oxidoreductase (A-specific) (EAR12M14x)
   12-methyl-trans-tetra-dec-2-enoyl-ACP + H+ + NADH → 12-methyl-tetra-decanoyl-ACP + NAD+  (cytosol)
   Genes: g.2021.peg.1569

73. 12-methyl-tetra-decanoyl-ACPmalonyl-[acyl-carrier-protein] C-acyltransferase (decarboxylating) (3OAS12M14)
   12-methyl-tetra-decanoyl-ACP + H+ + Malonyl-[acyl-carrier protein] → 14-methyl-3-oxo-hexa-decanoyl-ACP + acyl carrier protein + CO2  (cytosol)
   Genes: (g.2021.peg.2806) and (g.2021.peg.2935)

74. 14-methyl-3-oxo-hexa-decanoyl-ACPNADP+ oxidoreductase (3OAR14M16)
   14-methyl-3-oxo-hexa-decanoyl-ACP + H+ + NADPH ⇌ 14-methyl-3-hydroxy-hexa-decanoyl-ACP + NADP+  (cytosol)
   Genes: g.2021.peg.2630 or g.2021.peg.2231 or g.2021.peg.2499

75. 14-methyl-3-hydroxy-hexa-decanoyl-ACP hydro-lyase (3HAD14M16)
   14-methyl-3-hydroxy-hexa-decanoyl-ACP → 14-methyl-trans-hexa-dec-2-enoyl-ACP + H2O  (cytosol)
   Genes: unknown gene

76. 14-methyl-trans-hexa-dec-2-enoyl-ACPNAD+ oxidoreductase (A-specific) (EAR14M16x)
   14-methyl-trans-hexa-dec-2-enoyl-ACP + H+ + NADH → 14-methyl-hexa-decanoyl-ACP + NAD+  (cytosol)
   Genes: g.2021.peg.1569

77. 10-methyl-trans-undec-2-enoyl-ACPNAD+ oxidoreductase (A-specific) (EAR10M11x)
   10-methyl-trans-undec-2-enoyl-ACP + H+ + NADH → 10-methyl-undecanoyl-ACP + NAD+  (cytosol)
   Genes: g.2021.peg.1569

78. 10-methyl-undecanoyl-ACPmalonyl-[acyl-carrier-protein] C-acyltransferase (decarboxylating) (3OAS10M11)
   10-methyl-undecanoyl-ACP + H+ + Malonyl-[acyl-carrier protein] → 12-methyl-3-oxo-tridecanoyl-ACP + acyl carrier protein + CO2  (cytosol)
   Genes: (g.2021.peg.2935) and (g.2021.peg.2806)

79. 12-methyl-3-oxo-tridecanoyl-ACPNADP+ oxidoreductase (3OAR12M13)
   12-methyl-3-oxo-tridecanoyl-ACP + H+ + NADPH ⇌ 12-methyl-3-hydroxy-tridecanoyl-ACP + NADP+  (cytosol)
   Genes: g.2021.peg.2630 or g.2021.peg.2499 or g.2021.peg.2231

80. 12-methyl-trans-tridec-2-enoyl-ACPNAD+ oxidoreductase (A-specific) (EAR12M13x)
   12-methyl-trans-tridec-2-enoyl-ACP + H+ + NADH → 12-methyl-tridecanoyl-ACP + NAD+  (cytosol)
   Genes: g.2021.peg.1569

81. 12-methyl-tridecanoyl-ACPmalonyl-[acyl-carrier-protein] C-acyltransferase (decarboxylating) (3OAS12M13)
   12-methyl-tridecanoyl-ACP + H+ + Malonyl-[acyl-carrier protein] → 14-methyl-3-oxo-pentadecanoyl-ACP + acyl carrier protein + CO2  (cytosol)
   Genes: (g.2021.peg.2935) and (g.2021.peg.2806)

82. 14-methyl-3-oxo-pentadecanoyl-ACPNADP+ oxidoreductase (3OAR14M15)
   14-methyl-3-oxo-pentadecanoyl-ACP + H+ + NADPH ⇌ 14-methyl-3-hydroxy-pentadecanoyl-ACP + NADP+  (cytosol)
   Genes: g.2021.peg.2231 or g.2021.peg.2499 or g.2021.peg.2630

83. 14-methyl-trans-pentadec-2-enoyl-ACPNAD+ oxidoreductase (A-specific) (EAR14M15x)
   14-methyl-trans-pentadec-2-enoyl-ACP + H+ + NADH → 14-methyl-pentadecanoyl-ACP + NAD+  (cytosol)
   Genes: g.2021.peg.1569

84. 4-methyl-trans-pent-2-enoyl-ACPNAD+ oxidoreductase (A-specific) (EAR4M5x)
   4-methyl-trans-pent-2-enoyl-ACP + H+ + NADH → 4-methyl-pentanoyl-ACP + NAD+  (cytosol)
   Genes: g.2021.peg.1569

85. 4-methyl-pentanoyl-ACPmalonyl-[acyl-carrier-protein] C-acyltransferase (decarboxylating) (3OAS4M5)
   4-methyl-pentanoyl-ACP + H+ + Malonyl-[acyl-carrier protein] → 6-methyl-3-oxo-heptanoyl-ACP + acyl carrier protein + CO2  (cytosol)
   Genes: (g.2021.peg.2935) and (g.2021.peg.2806)

86. 6-methyl-3-oxo-heptanoyl-ACPNADP+ oxidoreductase (3OAR6M7)
   6-methyl-3-oxo-heptanoyl-ACP + H+ + NADPH ⇌ 6-methyl-3-hydroxy-heptanoyl-ACP + NADP+  (cytosol)
   Genes: g.2021.peg.2231 or g.2021.peg.2499 or g.2021.peg.2630

87. 6-methyl-trans-hept-2-enoyl-ACPNAD+ oxidoreductase (A-specific) (EAR6M7x)
   6-methyl-trans-hept-2-enoyl-ACP + H+ + NADH → 6-methyl-heptanoyl-ACP + NAD+  (cytosol)
   Genes: g.2021.peg.1569

88. 6-methyl-heptanoyl-ACPmalonyl-[acyl-carrier-protein] C-acyltransferase (decarboxylating) (3OAS6M7)
   6-methyl-heptanoyl-ACP + H+ + Malonyl-[acyl-carrier protein] → 8-methyl-3-oxo-nonanoyl-ACP + acyl carrier protein + CO2  (cytosol)
   Genes: (g.2021.peg.2806) and (g.2021.peg.2935)

89. 8-methyl-3-oxo-nonanoyl-ACPNADP+ oxidoreductase (3OAR8M9)
   8-methyl-3-oxo-nonanoyl-ACP + H+ + NADPH ⇌ 8-methyl-3-hydroxy-nonanoyl-ACP + NADP+  (cytosol)
   Genes: g.2021.peg.2630 or g.2021.peg.2231 or g.2021.peg.2499

90. 8-methyl-trans-non-2-enoyl-ACPNAD+ oxidoreductase (A-specific) (EAR8M9x)
   8-methyl-trans-non-2-enoyl-ACP + H+ + NADH → 8-methyl-nonanoyl-ACP + NAD+  (cytosol)
   Genes: g.2021.peg.1569

91. 8-methyl-nonanoyl-ACPmalonyl-[acyl-carrier-protein] C-acyltransferase (decarboxylating) (3OAS8M9)
   8-methyl-nonanoyl-ACP + H+ + Malonyl-[acyl-carrier protein] → 10-methyl-3-oxo-undecanoyl-ACP + acyl carrier protein + CO2  (cytosol)
   Genes: (g.2021.peg.2806) and (g.2021.peg.2935)

92. 10-methyl-3-oxo-undecanoyl-ACPNADP+ oxidoreductase (3OAR10M11)
   10-methyl-3-oxo-undecanoyl-ACP + H+ + NADPH ⇌ 10-methyl-3-hydroxy-undecanoyl-ACP + NADP+  (cytosol)
   Genes: g.2021.peg.2231 or g.2021.peg.2499 or g.2021.peg.2630

93. 3-hydroxyacyl-CoA dehydratase (3-hydroxyisobutyryl-CoA) (ECOAH12), EC 4.2.1.17
   2-Methylprop-2-enoyl-CoA + H2O → (S)-3-Hydroxyisobutyryl-CoA  (cytosol)
   Genes: g.2021.peg.1572 or g.2021.peg.3109

94. 2-Methylprop-2-enoyl-CoA (2-Methylbut-2-enoyl-CoA) (ECOAH9)
   2-methylcrotonoyl-CoA(4-) + H2O ⇌ (2S,3S)-3-hydroxy-2-methylbutanoyl-CoA(4-)  (cytosol)
   Genes: g.2021.peg.1572 or g.2021.peg.3109

95. 3-hydroxyacyl-CoA dehydrogenase (2-Methylacetoacetyl-CoA) (HACD9), EC 1.1.1.178, 1.1.1.35
   (2S,3S)-3-hydroxy-2-methylbutanoyl-CoA(4-) + NAD+ ⇌ 2-methylacetoacetyl-CoA(4-) + H+ + NADH  (cytosol)
   Genes: ((g.2021.peg.3109 or g.2021.peg.1572)) or ((g.2021.peg.1572 or g.2021.peg.3109))

96. fatty-acid--CoA ligase (tetradecanoate) (FACOAL140)
   ATP + CoA + tetradecanoate (n-C14:0) ⇌ AMP + Diphosphate + Tetradecanoyl-CoA (n-C14:0CoA)  (cytosol)
   Genes: g.2021.peg.3577 or g.2021.peg.2925

97. fatty-acid--CoA ligase (hexadecanoate) (FACOAL160), EC 6.2.1.3
   ATP + CoA + Hexadecanoate (n-C16:0) ⇌ AMP + Palmitoyl-CoA (n-C16:0CoA) + Diphosphate  (cytosol)
   Genes: g.2021.peg.2925 or g.2021.peg.3577

98. Fatty-Acid- Coenzyme A Ligase (Hexadecenoate) (FACOAL161)
   ATP + CoA + Hexadecenoate (n-C16:1) ⇌ AMP + Hexadecenoyl-CoA (n-C16:1CoA) + Diphosphate  (cytosol)
   Genes: g.2021.peg.3577 or g.2021.peg.2925

99. fatty-acid--CoA ligase (octadecanoate) (FACOAL180), EC 6.2.1.3
   ATP + CoA + octadecanoate (n-C18:0) ⇌ AMP + Diphosphate + Stearoyl-CoA (n-C18:0CoA)  (cytosol)
   Genes: g.2021.peg.3577 or g.2021.peg.2925

100. fatty-acid--CoA ligase (octadecenoate) (FACOAL181)
   ATP + CoA + octadecenoate (n-C18:1) ⇌ AMP + Octadecenoyl-CoA (n-C18:1CoA) + Diphosphate  (cytosol)
   Genes: g.2021.peg.3577 or g.2021.peg.2925

101. fatty-acid--CoA ligase (ANTEISO15) (FACOALAI15)
   ATP + CoA + Fatty acid (Anteiso-C15:0) ⇌ fa4coa,Anteiso-C15:0 CoA Anteisopentadecanoyl-CoA + AMP + Diphosphate  (cytosol)
   Genes: g.2021.peg.3577 or g.2021.peg.2925

102. fatty-acid--CoA ligase (ANTEISO17) (FACOALAI17)
   ATP + CoA + Fatty acid (Anteiso-C17:0) ⇌ fa12coa,Anteiso-C17:0 CoA Anteisoheptadecanoyl-CoA + AMP + Diphosphate  (cytosol)
   Genes: g.2021.peg.2925 or g.2021.peg.3577

103. fatty-acid--CoA ligase (ISO14) (FACOALI14)
   ATP + CoA + Fatty acid (Iso-C14:0) ⇌ AMP + fa1coa,Iso-C14:0 CoA Isotetradecanoyl-CoA + Diphosphate  (cytosol)
   Genes: g.2021.peg.3577 or g.2021.peg.2925

104. fatty-acid--CoA ligase (ISO15) (FACOALI15)
   ATP + CoA + Fatty acid (Iso-C15:0) ⇌ AMP + fa3coa,Iso-C15:0 CoA Isopentadecanoyl-CoA + Diphosphate  (cytosol)
   Genes: g.2021.peg.3577 or g.2021.peg.2925

105. fatty-acid--CoA ligase (ISO16) (FACOALI16)
   ATP + CoA + Fatty acid (iso-C16:0) ⇌ AMP + fa6coa,Iso-C16:0 CoA Isohexadecanoyl-CoA + Diphosphate  (cytosol)
   Genes: g.2021.peg.3577 or g.2021.peg.2925

106. fatty-acid--CoA ligase (ISO17) (FACOALI17)
   ATP + CoA + Fatty acid (Iso-C17:0) ⇌ AMP + fa11coa, Iso-C17:0 CoA Isoheptadecanoyl-CoA + Diphosphate  (cytosol)
   Genes: g.2021.peg.3577 or g.2021.peg.2925

107. 3-hydroxyacyl-CoA dehydrogenase (acetoacetyl-CoA) (HACD1), EC 1.1.1.35
   Acetoacetyl-CoA + H+ + NADH ⇌ (S)-3-hydroxybutanoyl-CoA(4-) + NAD+  (cytosol)
   Genes: ((g.2021.peg.1572 or g.2021.peg.3109)) or ((g.2021.peg.3109 or g.2021.peg.1572))

108. 3-hydroxyacyl-CoA dehydratase (3-hydroxybutanoyl-CoA) (ECOAH1), EC 4.2.1.150, 4.2.1.17, 4.2.1.55
   (S)-3-hydroxybutanoyl-CoA(4-) ⇌ crotonoyl-CoA(4-) + H2O  (cytosol)
   Genes: g.2021.peg.1572 or g.2021.peg.3109

109. 3-hydroxyacyl-CoA dehydrogenase (3-oxohexanoyl-CoA) (HACD2), EC 1.1.1.211, 1.1.1.35
   3-Oxohexanoyl-CoA + H+ + NADH ⇌ (S)-3-Hydroxyhexanoyl-CoA + NAD+  (cytosol)
   Genes: ((g.2021.peg.3109 or g.2021.peg.1572)) or ((g.2021.peg.1572 or g.2021.peg.3109))

110. 3-hydroxyacyl-CoA dehydrogenase (3-oxooctanoyl-CoA) (HACD3), EC 1.1.1.211, 1.1.1.35
   3-Oxooctanoyl-CoA + H+ + NADH ⇌ (S)-3-Hydroxyoctanoyl-CoA + NAD+  (cytosol)
   Genes: ((g.2021.peg.1572 or g.2021.peg.3109)) or ((g.2021.peg.1572 or g.2021.peg.3109))

111. 3-hydroxyacyl-CoA dehydratase (3-hydroxyoctanoyl-CoA) (ECOAH3), EC 4.2.1.17, 4.2.1.74
   (S)-3-Hydroxyoctanoyl-CoA ⇌ H2O + trans-Oct-2-enoyl-CoA  (cytosol)
   Genes: g.2021.peg.3109 or g.2021.peg.1572

112. 3-hydroxyacyl-CoA dehydrogenase (3-oxodecanoyl-CoA) (HACD4), EC 1.1.1.211, 1.1.1.35
   3-Oxodecanoyl-CoA + H+ + NADH ⇌ (S)-3-Hydroxydecanoyl-CoA + NAD+  (cytosol)
   Genes: ((g.2021.peg.3109 or g.2021.peg.1572)) or ((g.2021.peg.1572 or g.2021.peg.3109))

113. 3-hydroxyacyl-CoA dehydratase (3-hydroxydecanoyl-CoA) (ECOAH4), EC 4.2.1.17, 4.2.1.74
   (S)-3-Hydroxydecanoyl-CoA ⇌ trans-Dec-2-enoyl-CoA + H2O  (cytosol)
   Genes: g.2021.peg.1572 or g.2021.peg.3109

114. 3-hydroxyacyl-CoA dehydrogenase (3-oxododecanoyl-CoA) (HACD5), EC 1.1.1.211, 1.1.1.35
   3-Oxododecanoyl-CoA + H+ + NADH ⇌ (S)-3-Hydroxydodecanoyl-CoA + NAD+  (cytosol)
   Genes: ((g.2021.peg.3109 or g.2021.peg.1572)) or ((g.2021.peg.3109 or g.2021.peg.1572))

115. 3-hydroxyacyl-CoA dehydratase (3-hydroxydodecanoyl-CoA) (ECOAH5), EC 4.2.1.17, 4.2.1.74
   (S)-3-Hydroxydodecanoyl-CoA ⇌ trans-Dodec-2-enoyl-CoA + H2O  (cytosol)
   Genes: g.2021.peg.1572 or g.2021.peg.3109

116. 3-hydroxyacyl-CoA dehydrogenase (3-oxotetradecanoyl-CoA) (HACD6), EC 1.1.1.211, 1.1.1.35
   3-Oxotetradecanoyl-CoA + H+ + NADH ⇌ (S)-3-Hydroxytetradecanoyl-CoA + NAD+  (cytosol)
   Genes: ((g.2021.peg.3109 or g.2021.peg.1572)) or ((g.2021.peg.1572 or g.2021.peg.3109))

117. 3-hydroxyacyl-CoA dehydratase (3-hydroxytetradecanoyl-CoA) (ECOAH6), EC 4.2.1.17, 4.2.1.74
   (S)-3-Hydroxytetradecanoyl-CoA ⇌ H2O + trans-Tetradec-2-enoyl-CoA  (cytosol)
   Genes: g.2021.peg.1572 or g.2021.peg.3109

118. 3-hydroxyacyl-CoA dehydrogenase (3-oxohexadecanoyl-CoA) (HACD7), EC 1.1.1.211, 1.1.1.35
   3-oxopalmitoyl-CoA(4-) + H+ + NADH ⇌ (S)-3-Hydroxyhexadecanoyl-CoA + NAD+  (cytosol)
   Genes: ((g.2021.peg.3109 or g.2021.peg.1572)) or ((g.2021.peg.1572 or g.2021.peg.3109))

119. 3-hydroxyacyl-CoA dehydratase (3-hydroxyhexadecanoyl-CoA) (ECOAH7), EC 4.2.1.17, 4.2.1.74
   (S)-3-Hydroxyhexadecanoyl-CoA ⇌ H2O + trans-Hexadec-2-enoyl-CoA  (cytosol)
   Genes: g.2021.peg.3109 or g.2021.peg.1572

120. 3-hydroxyadipyl-CoA dehydrogenase (NADH) (HADPCOADH3), EC 1.1.1.157, 1.1.1.35
   (3S)-3-Hydroxyadipyl-CoA + NAD+ → H+ + NADH + 3-Oxoadipyl-CoA  (cytosol)
   Genes: ((g.2021.peg.1572 or g.2021.peg.3109)) or ((g.2021.peg.3109 or g.2021.peg.1572))

121. beta-ketoacyl-ACP synthase (KAS14), EC 2.3.1.-, 2.3.1.179, 2.3.1.180
   Acetyl-ACP + H+ + Malonyl-[acyl-carrier protein] → acyl carrier protein + Acetoacetyl-ACP + CO2  (cytosol)
   Genes: ((g.2021.peg.2806) and (g.2021.peg.2935)) or ((g.2021.peg.3472))

122. 3-oxoacyl-[acyl-carrier-protein] reductase (n-C4:0) (3OAR40), EC 1.1.1.100
   Acetoacetyl-ACP + H+ + NADPH ⇌ (3R)-3-Hydroxyacyl-[acyl-carrier protein] + NADP+  (cytosol)
   Genes: g.2021.peg.2231 or g.2021.peg.2499 or g.2021.peg.2630

123. 3-hydroxyacyl-[acyl-carrier-protein] dehydratase (n-C4:0) (3HAD40), EC 4.2.1.58
   (3R)-3-Hydroxyacyl-[acyl-carrier protein] → But-2-enoyl-[acyl-carrier protein] + H2O  (cytosol)
   Genes: g.2021.peg.890

124. enoyl-[acyl-carrier-protein] reductase (NADH) (n-C4:0) (EAR40x), EC 2.3.1.-
   But-2-enoyl-[acyl-carrier protein] + H+ + NADH → Butyryl-ACP (n-C4:0ACP) + NAD+  (cytosol)
   Genes: g.2021.peg.1569

125. 3-oxoacyl-[acyl-carrier-protein] synthase (n-C6:0) (3OAS60), EC 2.3.1.86
   Butyryl-ACP (n-C4:0ACP) + H+ + Malonyl-[acyl-carrier protein] → 3-Oxohexanoyl-[acyl-carrier protein] + acyl carrier protein + CO2  (cytosol)
   Genes: ((g.2021.peg.2806) and (g.2021.peg.2935)) or ((g.2021.peg.3472))

126. 3-oxoacyl-[acyl-carrier-protein] reductase (n-C6:0) (3OAR60), EC 1.1.1.100, 2.3.1.-, 2.3.1.85
   3-Oxohexanoyl-[acyl-carrier protein] + H+ + NADPH ⇌ (R)-3-Hydroxyhexanoyl-[acyl-carrier protein] + NADP+  (cytosol)
   Genes: g.2021.peg.2499 or g.2021.peg.2231 or g.2021.peg.2630

127. 3-hydroxyacyl-[acyl-carrier-protein] dehydratase (n-C6:0) (3HAD60), EC 2.3.1.-, 2.3.1.85, 2.3.1.86
   (R)-3-Hydroxyhexanoyl-[acyl-carrier protein] → H2O + trans-Hex-2-enoyl-[acyl-carrier protein]  (cytosol)
   Genes: g.2021.peg.890

128. enoyl-[acyl-carrier-protein] reductase (NADH) (n-C6:0) (EAR60x), EC 2.3.1.-
   H+ + NADH + trans-Hex-2-enoyl-[acyl-carrier protein] → Hexanoyl-ACP (n-C6:0ACP) + NAD+  (cytosol)
   Genes: g.2021.peg.1569

129. 3-oxoacyl-[acyl-carrier-protein] synthase (n-C8:0) (3OAS80), EC 2.3.1.86
   H+ + Hexanoyl-ACP (n-C6:0ACP) + Malonyl-[acyl-carrier protein] → 3-Oxooctanoyl-[acyl-carrier protein] + acyl carrier protein + CO2  (cytosol)
   Genes: ((g.2021.peg.2935) and (g.2021.peg.2806)) or ((g.2021.peg.3472))

130. 3-oxoacyl-[acyl-carrier-protein] reductase (n-C8:0) (3OAR80), EC 1.1.1.100, 2.3.1.-, 2.3.1.85
   3-Oxooctanoyl-[acyl-carrier protein] + H+ + NADPH ⇌ (R)-3-Hydroxyoctanoyl-[acyl-carrier protein] + NADP+  (cytosol)
   Genes: g.2021.peg.2499 or g.2021.peg.2231 or g.2021.peg.2630

131. 3-hydroxyacyl-[acyl-carrier-protein] dehydratase (n-C8:0) (3HAD80), EC 2.3.1.-, 2.3.1.85, 2.3.1.86
   (R)-3-Hydroxyoctanoyl-[acyl-carrier protein] → H2O + trans-Oct-2-enoyl-[acyl-carrier protein]  (cytosol)
   Genes: g.2021.peg.890

132. enoyl-[acyl-carrier-protein] reductase (NADH) (n-C8:0) (EAR80x), EC 2.3.1.-
   H+ + NADH + trans-Oct-2-enoyl-[acyl-carrier protein] → NAD+ + Octanoyl-ACP (n-C8:0ACP)  (cytosol)
   Genes: g.2021.peg.1569

133. 3-oxoacyl-[acyl-carrier-protein] synthase (n-C10:0) (3OAS100), EC 2.3.1.86
   H+ + Malonyl-[acyl-carrier protein] + Octanoyl-ACP (n-C8:0ACP) → 3-Oxodecanoyl-[acyl-carrier protein] + acyl carrier protein + CO2  (cytosol)
   Genes: ((g.2021.peg.2806) and (g.2021.peg.2935)) or ((g.2021.peg.3472))

134. 3-oxoacyl-[acyl-carrier-protein] reductase (n-C10:0) (3OAR100), EC 1.1.1.100, 2.3.1.-, 2.3.1.85
   3-Oxodecanoyl-[acyl-carrier protein] + H+ + NADPH ⇌ (R)-3-Hydroxydecanoyl-[acyl-carrier protein] + NADP+  (cytosol)
   Genes: g.2021.peg.2630 or g.2021.peg.2231 or g.2021.peg.2499

135. 3-hydroxyacyl-[acyl-carrier-protein] dehydratase (n-C10:0) (3HAD100), EC 2.3.1.-, 2.3.1.85, 2.3.1.86
   (R)-3-Hydroxydecanoyl-[acyl-carrier protein] → H2O + trans-Dec-2-enoyl-[acyl-carrier protein]  (cytosol)
   Genes: ((g.2021.peg.890)) or ((g.2021.peg.890))

136. enoyl-[acyl-carrier-protein] reductase (NADH) (n-C10:0) (EAR100x), EC 2.3.1.-
   H+ + NADH + trans-Dec-2-enoyl-[acyl-carrier protein] → Decanoyl-ACP (n-C10:0ACP) + NAD+  (cytosol)
   Genes: g.2021.peg.1569

137. 3-oxoacyl-[acyl-carrier-protein] synthase (n-C12:0) (3OAS120), EC 2.3.1.86
   Decanoyl-ACP (n-C10:0ACP) + H+ + Malonyl-[acyl-carrier protein] → 3-Oxododecanoyl-[acyl-carrier protein] + acyl carrier protein + CO2  (cytosol)
   Genes: ((g.2021.peg.2806) and (g.2021.peg.2935)) or ((g.2021.peg.3472))

138. 3-oxoacyl-[acyl-carrier-protein] reductase (n-C12:0) (3OAR120), EC 1.1.1.100, 2.3.1.-, 2.3.1.85
   3-Oxododecanoyl-[acyl-carrier protein] + H+ + NADPH ⇌ (R)-3-Hydroxydodecanoyl-[acyl-carrier protein] + NADP+  (cytosol)
   Genes: g.2021.peg.2499 or g.2021.peg.2231 or g.2021.peg.2630

139. 3-hydroxyacyl-[acyl-carrier-protein] dehydratase (n-C12:0) (3HAD120), EC 2.3.1.-, 2.3.1.85, 2.3.1.86
   (R)-3-Hydroxydodecanoyl-[acyl-carrier protein] → H2O + trans-Dodec-2-enoyl-[acyl-carrier protein]  (cytosol)
   Genes: ((g.2021.peg.890)) or ((g.2021.peg.890))

140. enoyl-[acyl-carrier-protein] reductase (NADH) (n-C12:0) (EAR120x), EC 2.3.1.-
   H+ + NADH + trans-Dodec-2-enoyl-[acyl-carrier protein] → Dodecanoyl-ACP (n-C12:0ACP) + NAD+  (cytosol)
   Genes: g.2021.peg.1569

Genes: g.2021.peg.890, g.2021.peg.2630, g.2021.peg.2231, g.2021.peg.2499, g.2021.peg.2806, g.2021.peg.2935, g.2021.peg.3472, g.2021.peg.1569, g.2021.peg.1572, g.2021.peg.3109, g.2021.peg.3577, g.2021.peg.2925